One subsystem of AGORA 1.03 Clostridium sordellii ATCC 9714, a genome-scale metabolic model of Clostridium sordellii ATCC 9714: 16 reactions and 20 genes.

1. Cytosine Deaminase, EC 3.5.4.1
   cytosine + H2O + H+ -> Ammonium + uracil  (cytosol)
   Genes: g.209151.CDS.616 or g.209151.CDS.239 or g.209151.CDS.2751 or g.209151.CDS.2910

2. Pyrimidine-Nucleoside Phosphorylase (Uracil), EC 2.4.2.2, 2.4.2.3
   phosphate + Uridine <-> alpha-D-Ribose 1-phosphate + uracil  (cytosol)
   Genes: g.209151.CDS.888 or g.209151.CDS.1034 or g.209151.CDS.826 or g.209151.CDS.1159

3. pyrimidine nucleoside phosphorylase cytosine
   cytosine + alpha-D-Ribose 1-phosphate <-> Cytidine + phosphate  (cytosol)
   Genes: g.209151.CDS.1159 or g.209151.CDS.1034 or g.209151.CDS.826 or g.209151.CDS.888

4. Cytidine Deaminase, EC 3.5.4.5
   Cytidine + H2O + H+ -> Ammonium + Uridine  (cytosol)
   Genes: g.209151.CDS.4318 or (g.209151.CDS.1116 or g.209151.CDS.1244)

5. DCMP Deaminase, EC 3.5.4.12
   dCMP + H2O + H+ <-> dUMP + Ammonium  (cytosol)
   Genes: g.209151.CDS.89

6. 5-Nucleotidase (dUMP), EC 3.1.3.5, 3.1.3.89
   dUMP + H2O -> Deoxyuridine + phosphate  (cytosol)
   Genes: g.209151.CDS.201

7. dCTP aminohydrolase (dUMP-forming)
   dCTP + 2 H2O -> dUMP + Ammonium + Diphosphate  (cytosol)
   Genes: g.209151.CDS.4318

8. Deoxycytidine Deaminase, EC 3.5.4.5
   Deoxycytidine + H2O + H+ -> Deoxyuridine + Ammonium  (cytosol)
   Genes: g.209151.CDS.4318 or (g.209151.CDS.1116 or g.209151.CDS.1244)

9. Dihydropyrimidinase (5, 6-Dihydrouracil), EC 3.5.2.2
   5,6-dihydrouracil + H2O -> N-carbamoyl-beta-alaninate + H+  (cytosol)
   Genes: g.209151.CDS.5328 or g.209151.CDS.5456

10. Dihydropyrimidinase (Dihydrothymine), EC 3.5.2.2
   5,6-dihydrothymine + H2O -> 3-Ureidoisobutyrate + H+  (cytosol)
   Genes: g.209151.CDS.5328 or g.209151.CDS.5456

11. DUTP Diphosphatase, EC 3.6.1.-, 3.6.1.23, 3.6.1.9
   dUTP + H2O -> dUMP + H+ + Diphosphate  (cytosol)
   Genes: g.209151.CDS.3761 or (g.209151.CDS.4776 or g.209151.CDS.4861)

12. 5-Methylcytosine aminohydrolase
   5-Methylcytosine + H2O + H+ -> Ammonium + Thymine  (cytosol)
   Genes: g.209151.CDS.2751 or g.209151.CDS.2910 or g.209151.CDS.616 or g.209151.CDS.239

13. 5-Nucleotidase (CMP), EC 3.1.3.5, 3.1.3.91
   CMP + H2O -> Cytidine + phosphate  (cytosol)

14. 5-Nucleotidase (dTMP), EC 3.1.3.35, 3.1.3.5, 3.1.3.89
   dTMP + H2O -> phosphate + Thymidine  (cytosol)

15. P1,P4-Bis(5-nucleosyl)-tetraphosphate nucleotidohydrolase
   H2O + P1,P4-Bis(5-uridyl) tetraphosphate; UppppU <-> 2 H+ + UMP + UTP  (cytosol)
   Genes: g.209151.CDS.4685 or g.209151.CDS.4969

16. 5-Nucleotidase (UMP), EC 3.1.3.5
   H2O + UMP -> phosphate + Uridine  (cytosol)

Genes: g.209151.CDS.616, g.209151.CDS.239, g.209151.CDS.2751, g.209151.CDS.2910, g.209151.CDS.4318, g.209151.CDS.1116, g.209151.CDS.1244, g.209151.CDS.89, g.209151.CDS.5328, g.209151.CDS.5456, g.209151.CDS.3761, g.209151.CDS.4776, g.209151.CDS.4861, g.209151.CDS.201, g.209151.CDS.1159, g.209151.CDS.1034, g.209151.CDS.826, g.209151.CDS.888, g.209151.CDS.4685, g.209151.CDS.4969

Subsystem: Pyrimidine catabolism